Organism: Bos taurus
Category: Metabolic

Reactions and transport
1. NADH + Dihydroxyacetone phosphate + Hydrogen Ion => NAD + Glycerol 3-phosphate; enzyme: Glycerol-3-phosphate dehydrogenase [NAD(+)], cytoplasmic (GPD1)
2. Myristoleoyl-CoA + Glycerol 3-phosphate => Coenzyme A + LPA(14:1(9Z)/0:0); enzyme: Dihydroxyacetone phosphate acyltransferase (GNPAT)
3. Transport: LPA(14:1(9Z)/0:0) [Mitochondrial Outer Membrane] => LPA(14:1(9Z)/0:0) [Endoplasmic Reticulum Membrane]
4. Meadoyl-CoA + LPA(14:1(9Z)/0:0) => Coenzyme A + PA(14:1(9Z)/20:3(5Z,8Z,11Z)); enzyme: 1-acyl-sn-glycerol-3-phosphate acyltransferase alpha (AGPAT1)
5. Water + PA(14:1(9Z)/20:3(5Z,8Z,11Z)) => DG(14:1(9Z)/20:3(5Z,8Z,11Z)/0:0) + Phosphate; enzyme: Lipin 1 (LPIN1)
6. DG(14:1(9Z)/20:3(5Z,8Z,11Z)/0:0) + Dihomo-gamma-Linolenoyl-CoA => Coenzyme A + TG(14:1(9Z)/20:3(5Z,8Z,11Z)/20:3(8Z,11Z,14Z)); enzyme: Diacylglycerol O-acyltransferase 1 (DGAT1)

Linked pathways
Glycolysis via Dihydroxyacetone phosphate

Proteins
Glycerol-3-phosphate dehydrogenase [NAD(+)], cytoplasmic (GPD1, Q5EA88); Dihydroxyacetone phosphate acyltransferase (GNPAT, A4IF87); Lipin 1 (LPIN1, E1BPE8); Diacylglycerol O-acyltransferase 1 (DGAT1, Q8MK44); 1-acyl-sn-glycerol-3-phosphate acyltransferase alpha (AGPAT1, Q95JH2)

Metabolites
Coenzyme A; DG(14:1(9Z)/20:3(5Z,8Z,11Z)/0:0); Dihomo-gamma-Linolenoyl-CoA; Dihydroxyacetone phosphate; Glycerol 3-phosphate; Hydrogen Ion; LPA(14:1(9Z)/0:0); Meadoyl-CoA; Myristoleoyl-CoA; NAD; NADH; PA(14:1(9Z)/20:3(5Z,8Z,11Z)); Phosphate; TG(14:1(9Z)/20:3(5Z,8Z,11Z)/20:3(8Z,11Z,14Z)); Water

Summary
A triglyceride (TG, triacylglycerol, TAG, or triacylglyceride) is an ester derived from glycerol and three fatty acids. Triglycerides are the main constituents of body fat in humans and other animals, as well as vegetable fat. They are also present in the blood to enable the bidirectional transference of adipose fat and blood glucose from the liver, and are a major component of human skin oils (Wikipedia). De novo biosynthesis of triglycerides is also known as the phosphatidic acid pathway, and it is mainly associated with the liver and adipose tissue. All membrane-localized enzymes are coloured dark green in the image. First, dihydroxyacetone phosphate (or glycerone phosphate) from glycolysis is used by the cytosolic enzyme glycerol-3-phosphate dehydrogenase [NAD(+)] to synthesize sn-glycerol 3-phosphate. Second, the mitochondrial outer membrane enzyme glycerol-3-phosphate acyltransferase esterifies an acyl-group to the sn-1 position of sn-glycerol 3-phosphate to form 1-acyl-sn-glycerol 3-phosphate (lysophosphatidic acid or LPA). The next three steps are localized to the endoplasmic reticulum membrane. The enzyme 1-acyl-sn-glycerol-3-phosphate acyltransferase converts LPA into phosphatidic acid (1,2-diacyl-sn-glycerol 3-phosphate) by esterifying an acyl-group to the sn-2 position of the glycerol backbone. Next, magnesium-dependent phosphatidate phosphatase catalyzes the conversion of phosphatidic acid into diacylglycerol. Last, the enzyme diacylglycerol O-acyltransferase synthesizes triacylglycerol from diacylglycerol and a fatty acyl-CoA.

Pathway: De Novo Triacylglycerol Biosynthesis TG(14:1(9Z)/20:3(5Z,8Z,11Z)/20:3(8Z,11Z,14Z)) (SMP0073389, PW074405)